A KEGG organism pathway
Organism: Nocardioides sp. JQ2195 (Prokaryotes > Bacteria > Actinomycetota > Nocardioides)
Derived from the reference map by orthology, which does not show that the pathway is active here.
Only part of this genome's gene assignments is listed here.

## Reaction sequence 1 (genes listed for only part of it)
1. Pantothenate => D-4'-Phosphopantothenate. ATP + Pantothenate <=> ADP + D-4'-Phosphopantothenate (R03018, EC 2.7.1.33). Catalysed by type I pantothenate kinase: ncot_03690; type III pantothenate kinase: ncot_17470.
2. D-4'-Phosphopantothenate => (R)-4'-Phosphopantothenoyl-L-cysteine. Reaction R04230 or R04231.
3. (R)-4'-Phosphopantothenoyl-L-cysteine => Pantetheine 4'-phosphate. Reaction R03269.
4. Pantetheine 4'-phosphate <=> Dephospho-CoA. ATP + Pantetheine 4'-phosphate <=> Diphosphate + Dephospho-CoA (R03035, EC 2.7.7.3). Catalysed by pantetheine-phosphate adenylyltransferase: coaD (ncot_05920).
5. Dephospho-CoA => CoA. ATP + Dephospho-CoA <=> ADP + CoA (R00130, EC 2.7.1.24). Catalysed by dephospho-CoA kinase: ncot_07295.

## Reaction sequence 2 (genes listed for only part of it)
1. L-Valine <=> 3-Methyl-2-oxobutanoic acid. Reaction R01214.
2. 3-Methyl-2-oxobutanoic acid => 2-Dehydropantoate. 5,10-Methylenetetrahydrofolate + 3-Methyl-2-oxobutanoic acid + H2O <=> Tetrahydrofolate + 2-Dehydropantoate (R01226, EC 2.1.2.11). Catalysed by 3-methyl-2-oxobutanoate hydroxymethyltransferase: panB (ncot_12250).
3. 2-Dehydropantoate <=> (R)-Pantoate. Reaction R02472.
4. New starting compound: L-Aspartate => beta-Alanine. L-Aspartate <=> beta-Alanine + CO2 (R00489, EC 4.1.1.11). Catalysed by aspartate 1-decarboxylase: ncot_17485.
5. (R)-Pantoate + beta-Alanine => Pantothenate. ATP + (R)-Pantoate + beta-Alanine <=> AMP + Diphosphate + Pantothenate (R02473, EC 6.3.2.1). Catalysed by pantoate--beta-alanine ligase: ncot_17490.

## Further reactions
* 3-Aminopropanal => beta-Alanine. 3-Aminopropanal + NAD+ + H2O <=> beta-Alanine + NADH + H+ (R00904, EC 1.2.1.3). Catalysed by aldehyde dehydrogenase (NAD+): ncot_04210.
* CoA + Apo-[acyl-carrier protein] => Acyl-carrier protein + Adenosine 3',5'-bisphosphate. CoA + Apo-[acyl-carrier protein] <=> Adenosine 3',5'-bisphosphate + Acyl-carrier protein (R01625, EC 2.7.8.7). Catalysed by holo-[acyl-carrier protein] synthase: ncot_03700.
* Pyruvate => (S)-2-Acetolactate. (S)-2-Acetolactate + CO2 <=> 2 Pyruvate (R00226, EC 2.2.1.6). Catalysed by acetolactate synthase I/III small subunit: ilvN (ncot_05545).
* (S)-2-Acetolactate => (R)-2,3-Dihydroxy-3-methylbutanoate. (R)-2,3-Dihydroxy-3-methylbutanoate + NADP+ <=> (S)-2-Acetolactate + NADPH + H+ (R04439, EC 1.1.1.86). Catalysed by ketol-acid reductoisomerase: ilvC (ncot_05550).
* (R)-2,3-Dihydroxy-3-methylbutanoate => 3-Methyl-2-oxobutanoic acid. (R)-2,3-Dihydroxy-3-methylbutanoate <=> 3-Methyl-2-oxobutanoic acid + H2O (R04441, EC 4.2.1.9). Catalysed by dihydroxy-acid dehydratase: ilvD (ncot_05465).
* 3-Ureidopropionate => beta-Alanine. 3-Ureidopropionate + H2O <=> beta-Alanine + CO2 + Ammonia (R00905, EC 3.5.1.6). Catalysed by beta-ureidopropionase / N-carbamoyl-L-amino-acid hydrolase: ncot_01260.
* Pantetheine => Pantetheine 4'-phosphate. ATP + Pantetheine <=> ADP + Pantetheine 4'-phosphate (R02971, EC 2.7.1.33). Catalysed by type I pantothenate kinase: ncot_03690; type III pantothenate kinase: ncot_17470.
* N-((R)-Pantothenoyl)-L-cysteine => (R)-4'-Phosphopantothenoyl-L-cysteine. ATP + N-((R)-Pantothenoyl)-L-cysteine <=> ADP + (R)-4'-Phosphopantothenoyl-L-cysteine (R04391, EC 2.7.1.33). Catalysed by type I pantothenate kinase: ncot_03690; type III pantothenate kinase: ncot_17470.

Name of this pathway: Pantothenate and CoA biosynthesis - Nocardioides sp. JQ2195
KEGG pathway noca00770
Class: Metabolism > Metabolism of cofactors and vitamins

## Modules complete in this genome
* Valine/isoleucine biosynthesis, pyruvate => valine / 2-oxobutanoate => isoleucine (M00019)
* Coenzyme A biosynthesis, pantothenate => CoA (M00120)
